One subsystem of Lactobacillus helveticus DPC 4571 (Tjmoutinho/Lactobacillus), a genome-scale metabolic model of Lactobacillus helveticus DPC 4571: 9 reactions and 10 genes.
The model file names no subsystems; reactions are grouped by the subsystem or pathway that their identifiers have in BiGG, VMH, KEGG or MetaCyc, so a group may be only a fragment of its pathway.

1. sn-Glycero-3-phosphocholine glycerophosphohydrolase, EC 3.1.4.2, 3.1.4.46
   H2O + Glycerophosphocholine → H+ + Glycerol-3-phosphate + Choline  (cytosol)
   Genes: 405566_._6_._peg_._117 or 405566_._6_._peg_._120 or 405566_._6_._peg_._474 or 405566_._6_._peg_._545

2. sn-Glycerol-3-phosphate:NADP+ 2-oxidoreductase, EC 1.1.1.94
   NADP + Glycerol-3-phosphate ⇌ NADPH + H+ + Glycerone-phosphate  (cytosol)
   Genes: 405566_._6_._peg_._753 or 405566_._6_._peg_._753

3. sn-Glycerol-3-phosphate:NAD+ 2-oxidoreductase, EC 1.1.1.8, 1.1.1.94
   NAD + Glycerol-3-phosphate ⇌ NADH + H+ + Glycerone-phosphate  (cytosol)
   Genes: 405566_._6_._peg_._753 or 405566_._6_._peg_._753

4. Acyl-CoA:glycerone-phosphate O-acyltransferase, EC 2.3.1.42
   Glycerone-phosphate + Acyl-CoA ⇌ CoA + Acylglycerone phosphate  (cytosol)
   Genes: 405566_._6_._peg_._1403

5. sn-Glycero-3-phosphoethanolamine glycerophosphohydrolase, EC 3.1.4.2, 3.1.4.46
   H2O + Glycerophosphoethanolamine ⇌ H+ + Glycerol-3-phosphate + Aminoethanol  (cytosol)
   Genes: 405566_._6_._peg_._117 or 405566_._6_._peg_._120 or 405566_._6_._peg_._474 or 405566_._6_._peg_._545

6. CTP:sn-glycerol-3-phosphate cytidylyltransferase, EC 2.7.7.39
   CTP + Glycerol-3-phosphate ⇌ PPi + CDPglycerol  (cytosol)
   Genes: 405566_._6_._peg_._554

7. ethanolamine ammonia-lyase (acetaldehyde-forming), EC 4.3.1.7
   Aminoethanol ⇌ NH3 + Acetaldehyde  (cytosol)
   Genes: 405566_._6_._peg_._2147

8. ATP:choline phosphotransferase, EC 2.7.1.32
   ATP + Choline ⇌ ADP + H+ + Phosphocholine  (cytosol)
   Genes: 405566_._6_._peg_._1348

9. CTP:ethanolamine-phosphate cytidylyltransferase, EC 2.7.7.14
   CTP + Phosphoethanolamine ⇌ PPi + CDPethanolamine  (cytosol)
   Genes: 405566_._6_._peg_._1677

Subsystem: Glycerophospholipid metabolism